Cardiolipin Biosynthesis CL(18:2(9Z,12Z)/22:6(4Z,7Z,10Z,13Z,16Z,19Z)/20:3(11Z,14Z,17Z)/16:1(9Z)) (PW348590)

Organism: Mus musculus
Category: Metabolic
Propagated by homology from PW257605

Reactions among these elements:
1. Dihydroxyacetone phosphate + NADH => Glycerol 3-phosphate + NAD; catalysed by Glycerol-3-phosphate dehydrogenase [NAD(+)], cytoplasmic (Gpd1)
2. Linoleoyl-CoA + Glycerol 3-phosphate => Coenzyme A + LysoPA(18:2(9Z,12Z)/0:0); catalysed by Glycerol-3-phosphate acyltransferase (Gpam), glycerol-3-phosphate acyltransferase
3. LysoPA(18:2(9Z,12Z)/0:0) + Docosahexaenoyl-CoA => PA(18:2(9Z,12Z)/22:6(4Z,7Z,10Z,13Z,16Z,19Z)) + Coenzyme A; catalysed by 1-Acyl-sn-glycerol-3-phosphate acyltransferase epsilon (Agpat5)
4. Cytidine triphosphate + PA(18:2(9Z,12Z)/22:6(4Z,7Z,10Z,13Z,16Z,19Z)) => Pyrophosphate + CDP-DG(18:2(9Z,12Z)/22:6(4Z,7Z,10Z,13Z,16Z,19Z)); catalysed by Phosphatidate cytidylyltransferase 2 (Cds2)
5. CDP-DG(18:2(9Z,12Z)/22:6(4Z,7Z,10Z,13Z,16Z,19Z)) + Glycerol 3-phosphate => PGP(18:2(9Z,12Z)/22:6(4Z,7Z,10Z,13Z,16Z,19Z)) + Cytidine monophosphate; catalysed by CDP-diacylglycerol--glycerol-3-phosphate 3-phosphatidyltransferase, mitochondrial (Pgs1)

Proteins:
Glycerol-3-phosphate dehydrogenase [NAD(+)], cytoplasmic (Gpd1, P13707); Glycerol-3-phosphate dehydrogenase [NAD(+)], cytoplasmic (Gpd1, Q5DTS5); 1-Acyl-sn-glycerol-3-phosphate acyltransferase epsilon (Agpat5, Q9D1E8); 1-acyl-sn-glycerol-3-phosphate acyltransferase epsilon (Agpat5, Q8CGN6); Phosphatidate cytidylyltransferase 2 (Cds2, Q99L43); Phosphatidate cytidylyltransferase 2 (Cds2, Q6NSU1); CDP-diacylglycerol--glycerol-3-phosphate 3-phosphatidyltransferase, mitochondrial (Pgs1, Q8BHF7); CDP-diacylglycerol--glycerol-3-phosphate 3-phosphatidyltransferase, mitochondrial (Pgs1, Q8R4R7); Phosphatidylglycerophosphatase and protein-tyrosine phosphatase 1 (Ptpmt1, Q66GT5); Phosphatidylglycerophosphatase and protein-tyrosine phosphatase 1 (Ptpmt1, Q9D622); Glycerol-3-phosphate acyltransferase; Cardiolipin synthase

Genes in the diagram:
Gpam, Crls1

Metabolites:
CDP-DG(18:2(9Z,12Z)/22:6(4Z,7Z,10Z,13Z,16Z,19Z)); Coenzyme A; Cytidine monophosphate; Cytidine triphosphate; Dihydroxyacetone phosphate; Docosahexaenoyl-CoA; Glycerol 3-phosphate; Hydrogen Ion; Linoleoyl-CoA; LysoPA(18:2(9Z,12Z)/0:0); NAD; NADH; PA(18:2(9Z,12Z)/22:6(4Z,7Z,10Z,13Z,16Z,19Z)); PG(16:0/16:0); PGP(18:2(9Z,12Z)/22:6(4Z,7Z,10Z,13Z,16Z,19Z)); Phosphate; Pyrophosphate; Water

Description:
Cardiolipin (CL) is an important component of the inner mitochondrial membrane where it constitutes about 20% of the total lipid composition. It is essential for the optimal function of numerous enzymes that are involved in mitochondrial energy metabolism (Wikipedia). Cardiolipin biosynthesis occurs mainly in the mitochondria, but there also exists an alternative synthesis route for CDP-diacylglycerol that takes place in the endoplasmic reticulum. This second route may supplement this pathway. All membrane-localized enzymes are coloured dark green in the image. First, dihydroxyacetone phosphate (or glycerone phosphate) from glycolysis is used by the cytosolic enzyme glycerol-3-phosphate dehydrogenase [NAD(+)] to synthesize sn-glycerol 3-phosphate. Second, the mitochondrial outer membrane enzyme glycerol-3-phosphate acyltransferase esterifies an acyl-group to the sn-1 position of sn-glycerol 3-phosphate to form 1-acyl-sn-glycerol 3-phosphate (lysophosphatidic acid or LPA). Third, the enzyme 1-acyl-sn-glycerol-3-phosphate acyltransferase converts LPA into phosphatidic acid (PA or 1,2-diacyl-sn-glycerol 3-phosphate) by esterifying an acyl-group to the sn-2 position of the glycerol backbone. PA is then transferred to the inner mitochondrial membrane to continue cardiolipin synthesis. Fourth, magnesium-dependent phosphatidate cytidylyltransferase catalyzes the conversion of PA into CDP-diacylglycerol. Fifth, CDP-diacylglycerol--glycerol-3-phosphate 3-phosphatidyltransferase synthesizes phosphatidylglycerophosphate (PGP). Sixth, phosphatidylglycerophosphatase and protein-tyrosine phosphatase dephosphorylates PGP to form phosphatidylglycerol (PG). Last, cardiolipin synthase catalyzes the synthesis of cardiolipin by transferring a phosphatidyl group from a second CDP-diacylglycerol to PG. It requires a divalent metal cation cofactor.